ccme_p (ZOROLOLO/Chroococcidiopsis_GEM): choline biosynthesis III
Organism: an organism or community that the file does not name
7 reactions and 7 genes.

1. CDP-choline:1,2-diacyl-sn-glycerol cholinephosphotransferase, EC 2.7.8.2
   CDPcholine + 1,2-Diacyl-sn-glycerol -> H+ + CMP + Lecithin  (cytosol)
   Genes: NZ_CP083761_1_2808

2. Phosphatidylcholine phosphatidohydrolase, EC 3.1.4.4
   H2O + Lecithin <-> Choline + 1,2-diacyl-sn-glycerol 3-phosphate  (cytosol)
   Genes: NZ_CP083761_1_2742 or NZ_CP083761_1_4650 or NZ_CP083761_1_5091 or NZ_CP083761_1_5143 or NZ_CP083761_1_5144 or NZ_CP083761_1_5145

3. Phosphatidylethanolamine phosphatidohydrolase, EC 3.1.4.4
   H2O + H+ + Phosphatidylethanolamine -> 1,2-diacyl-sn-glycerol 3-phosphate + Aminoethanol  (cytosol)
   Genes: NZ_CP083761_1_2742 or NZ_CP083761_1_4650 or NZ_CP083761_1_5091 or NZ_CP083761_1_5143 or NZ_CP083761_1_5144 or NZ_CP083761_1_5145

4. CDP-choline:1-alkyl-2-acetylglycerol cholinephosphotransferase, EC 2.7.8.2
   CDPcholine + 1-Alkyl-2-acetyl-sn-glycerol <-> H+ + CMP + 2-Acetyl-1-alkyl-sn-glycero-3-phosphocholine  (cytosol)
   Genes: NZ_CP083761_1_2808

5. CMP-N-trimethyl-2-aminoethylphosphonate:1,2-diacylglycerol cholinephosphotransferase, EC 2.7.8.2
   1,2-Diacyl-sn-glycerol + CMP-2-trimethylaminoethylphosphonate <-> H+ + CMP + Diacylglyceryl-2-trimethylaminoethylphosphonate  (cytosol)
   Genes: NZ_CP083761_1_2808

6. rxn07262, EC 3.1.4.4
   H2O + H+ + Plasmenylethanolamine -> Aminoethanol + 2-Acyl-1-(1-alkenyl)-sn-glycero-3-phosphate  (cytosol)
   Genes: NZ_CP083761_1_2742 or NZ_CP083761_1_4650 or NZ_CP083761_1_5091 or NZ_CP083761_1_5143 or NZ_CP083761_1_5144 or NZ_CP083761_1_5145

7. rxn07266, EC 2.7.8.2
   CDPcholine + 1-Alkyl-2-acylglycerol <-> H+ + CMP + 1-Radyl-2-acyl-sn-glycero-3-phosphocholine  (cytosol)
   Genes: NZ_CP083761_1_2808